De Novo Triacylglycerol Biosynthesis TG(14:1(9Z)/20:1(11Z)/22:5(4Z,7Z,10Z,13Z,16Z)) (SMP0088631, PW089650)

Organism: Rattus norvegicus
Category: Metabolic
Propagated by homology from PW021747

Description:
A triglyceride (TG, triacylglycerol, TAG, or triacylglyceride) is an ester derived from glycerol and three fatty acids. Triglycerides are the main constituents of body fat in humans and other animals, as well as vegetable fat. They are also present in the blood to enable the bidirectional transference of adipose fat and blood glucose from the liver, and are a major component of human skin oils (Wikipedia). De novo biosynthesis of triglycerides is also known as the phosphatidic acid pathway, and it is mainly associated with the liver and adipose tissue. All membrane-localized enzymes are coloured dark green in the image. First, dihydroxyacetone phosphate (or glycerone phosphate) from glycolysis is used by the cytosolic enzyme glycerol-3-phosphate dehydrogenase [NAD(+)] to synthesize sn-glycerol 3-phosphate. Second, the mitochondrial outer membrane enzyme glycerol-3-phosphate acyltransferase esterifies an acyl-group to the sn-1 position of sn-glycerol 3-phosphate to form 1-acyl-sn-glycerol 3-phosphate (lysophosphatidic acid or LPA). The next three steps are localized to the endoplasmic reticulum membrane. The enzyme 1-acyl-sn-glycerol-3-phosphate acyltransferase converts LPA into phosphatidic acid (1,2-diacyl-sn-glycerol 3-phosphate) by esterifying an acyl-group to the sn-2 position of the glycerol backbone. Next, magnesium-dependent phosphatidate phosphatase catalyzes the conversion of phosphatidic acid into diacylglycerol. Last, the enzyme diacylglycerol O-acyltransferase synthesizes triacylglycerol from diacylglycerol and a fatty acyl-CoA.

Proteins:
Glycerol-3-phosphate dehydrogenase [NAD(+)] (Gpd1l, D3ZAP9); Glycerol-3-phosphate acyltransferase 2, mitochondrial (Gpat2, D3ZI76); 1-acylglycerol-3-phosphate O-acyltransferase 1; Lipin 2; Diacylglycerol O-acyltransferase 1 (Dgat1, Q9ERM3)

Metabolites:
Coenzyme A; DG(14:1(9Z)/20:1(11Z)/0:0); Dihydroxyacetone phosphate; Glycerol 3-phosphate; Gondoyl-CoA; Hydrogen Ion; LPA(14:1(9Z)/0:0); Myristoleoyl-CoA; NAD; NADH; Osbondoyl-CoA; PA(14:1(9Z)/20:1(11Z)); Phosphate; TG(14:1(9Z)/20:1(11Z)/22:5(4Z,7Z,10Z,13Z,16Z)); Water

Reactions and transport:
1. NADH + Dihydroxyacetone phosphate + Hydrogen Ion => NAD + Glycerol 3-phosphate; enzyme: Glycerol-3-phosphate dehydrogenase [NAD(+)], cytoplasmic (Gpd1l)
2. Myristoleoyl-CoA + Glycerol 3-phosphate => Coenzyme A + LPA(14:1(9Z)/0:0); enzyme: Glycerol-3-phosphate acyltransferase 2, mitochondrial (Gpat2)
3. Transport: LPA(14:1(9Z)/0:0) [Mitochondrial Outer Membrane] => LPA(14:1(9Z)/0:0) [Endoplasmic Reticulum Membrane]
4. Gondoyl-CoA + LPA(14:1(9Z)/0:0) => Coenzyme A + PA(14:1(9Z)/20:1(11Z)); enzyme: 1-acylglycerol-3-phosphate O-acyltransferase 1
5. Water + PA(14:1(9Z)/20:1(11Z)) => DG(14:1(9Z)/20:1(11Z)/0:0) + Phosphate; enzyme: Lipin 2
6. DG(14:1(9Z)/20:1(11Z)/0:0) + Osbondoyl-CoA => Coenzyme A + TG(14:1(9Z)/20:1(11Z)/22:5(4Z,7Z,10Z,13Z,16Z)); enzyme: Diacylglycerol O-acyltransferase (Dgat1)

Linked pathways:
Glycolysis via Dihydroxyacetone phosphate